One subsystem of flattened_model_test (manuelgloeckler/ncmw), a genome-scale metabolic model of an organism or community that the file does not name: 8 reactions and 11 genes.

1. D-galactose transport via ABC system (periplasm)
   ATP_C10H16N5O13P3 [cytosol] + H2O_H2O [cytosol] + D-Galactose_C6H12O6 [extraorganism] -> ADP_C10H15N5O10P2 [cytosol] + H+ [cytosol] + Phosphate_H3O4P [cytosol] + D-Galactose_C6H12O6 [cytosol]
   Genes: FAEPRAA2165_01139 [iFap484_fbc2__G_FAEPRAA2165_01139] and FAEPRAA2165_01137 [iFap484_fbc2__G_FAEPRAA2165_01137] and FAEPRAA2165_01138 [iFap484_fbc2__G_FAEPRAA2165_01138] and FAEPRAA2165_01139 [iFap484_fbc2__G_FAEPRAA2165_01139]

2. galactokinase
   ATP_C10H16N5O13P3 + D-Galactose_C6H12O6 <-> ADP_C10H15N5O10P2 + H+ + alpha-D-Galactose 1-phosphate_C6H13O9P  (cytosol)
   Genes: FAEPRAA2165_00770 [iFap484_fbc2__G_FAEPRAA2165_00770] and FAEPRAA2165_02043 [iFap484_fbc2__G_FAEPRAA2165_02043]

3. UDPglucose--hexose-1-phosphate uridylyltransferase
   UDPglucose_C15H24N2O17P2 + alpha-D-Galactose 1-phosphate_C6H13O9P <-> D-Glucose 1-phosphate_C6H13O9P + UDPgalactose_C15H24N2O17P2  (cytosol)
   Genes: FAEPRAA2165_00771 [iFap484_fbc2__G_FAEPRAA2165_00771]

4. UDPglucose 4-epimerase
   UDPglucose_C15H24N2O17P2 <-> UDPgalactose_C15H24N2O17P2  (cytosol)
   Genes: FAEPRAA2165_00216 [iFap484_fbc2__G_FAEPRAA2165_00216]

5. D-galactose transport in via proton symport (periplasm)
   H+ [extraorganism] + D-Galactose_C6H12O6 [extraorganism] -> H+ [cytosol] + D-Galactose_C6H12O6 [cytosol]
   Genes: BIFADO_02356 [iBif452_fbc2__G_BIFADO_02356]

6. galactokinase
   ATP_C10H16N5O13P3 + D-Galactose_C6H12O6 <-> ADP_C10H15N5O10P2 + H+ + alpha-D-Galactose 1-phosphate_C6H13O9P  (cytosol)
   Genes: BIFADO_01815 [iBif452_fbc2__G_BIFADO_01815]

7. UDPglucose--hexose-1-phosphate uridylyltransferase
   UDPglucose_C15H24N2O17P2 + alpha-D-Galactose 1-phosphate_C6H13O9P <-> D-Glucose 1-phosphate_C6H13O9P + UDPgalactose_C15H24N2O17P2  (cytosol)
   Genes: BIFADO_01816 [iBif452_fbc2__G_BIFADO_01816]

8. UDPglucose 4-epimerase
   UDPglucose_C15H24N2O17P2 <-> UDPgalactose_C15H24N2O17P2  (cytosol)
   Genes: BIFADO_00656 [iBif452_fbc2__G_BIFADO_00656]

Genes: FAEPRAA2165_01139, FAEPRAA2165_01137, FAEPRAA2165_01138, FAEPRAA2165_00770, FAEPRAA2165_02043, FAEPRAA2165_00771, FAEPRAA2165_00216, BIFADO_02356, BIFADO_01815, BIFADO_01816, BIFADO_00656

Subsystem: D-Galactose